Glycine, serine and threonine metabolism in Chlamydia psittaci WC
Subsystem of Path2Models BMID000000142557, a genome-scale metabolic model of Chlamydia psittaci WC. It holds 8 reactions and 6 genes.
The model assigns no subsystems; reactions are grouped by the KEGG pathway of their KEGG reaction, so a group may be only a fragment of its pathway. Arrows are two-way because the pipeline did not curate directions.

reaction | equation | compartment | EC | gene rule | PMID
2-Phospho-D-glycerate 2,3-phosphomutase | 3-phospho-D-glycerate <=> 2-phospho-D-glycerate | intracellular | 5.4.2.1, 5.4.2.4 | B603_0974 | -
ATP:L-aspartate 4-phosphotransferase | ATP + L-aspartate(1-) <=> 4-phosphonato-L-aspartic acid(2-) + ADP | intracellular | 2.7.2.4 | B603_0766 | -
L-Aspartate-4-semialdehyde:NADP+ oxidoreductase (phosphorylating) | H(+) + 4-phosphonato-L-aspartic acid(2-) + NADPH <=> L-aspartate 4-semialdehyde + NADP(+) + phosphate | intracellular | 1.2.1.11 | B603_0767 | -
dihydrolipoylprotein:NAD+ oxidoreductase | H(+) + NADH(2-) + lipoylprotein <=> dihydrolipoylprotein + NAD(+) | intracellular | 1.8.1.4 | B603_1007 | -
S-aminomethyldihydrolipoylprotein:(6S)-tetrahydrofolate aminomethyltransferase (ammonia-forming) | NH4(+) + dihydrolipoylprotein + (6R)-5,10-methylenetetrahydrofolate <=> (6S)-5,6,7,8-tetrahydrofolate + S(8)-aminomethyldihydrolipoylprotein | intracellular | 2.1.2.10 | B603_0253 | -
5,10-Methylenetetrahydrofolate:glycine hydroxymethyltransferase | (6R)-5,10-methylenetetrahydrofolate + H2O + glycine <=> L-serine + (6S)-5,6,7,8-tetrahydrofolate | intracellular | 2.1.2.1 | B603_0253 | -
CDP-diacylglycerol:L-serine 3-phosphatidyltransferase | H(+) + CMP + 3-sn-phosphatidyl-L-serine <=> a CDP-diacylglycerol + L-serine | intracellular | 2.7.8.8 | B603_0837 | -
L-Serine:glyoxylate aminotransferase | L-serine + glyoxylate <=> glycine + 3-hydroxypyruvate | intracellular | 2.6.1.45 | B603_0253 | -